A KEGG organism pathway
Organism: Candidatus Methylopumilus planktonicus (Prokaryotes > Bacteria > Betaproteobacteria > Methylopumilus) (part 2 of 2)
The steps and any description are KEGG's general ones. This genome's genes are matched to them by orthology.

[Further reactions]
Glycine <=> Ammonia. Glycine + Tetrahydrofolate + NAD+ <=> 5,10-Methylenetetrahydrofolate + Ammonia + CO2 + NADH + H+ (R01221, EC 1.4.1.27). Catalysed by dihydrolipoyl dehydrogenase: BN1208_0977; glycine cleavage system H protein: gcvH (BN1208_0158).
Demethylmenaquinol <=> Menaquinol. Demethylmenaquinol + S-Adenosyl-L-methionine <=> Menaquinol + S-Adenosyl-L-homocysteine (R09736, EC 2.1.1.163). Catalysed by demethylmenaquinone methyltransferase / 2-methoxy-6-polyprenyl-1,4-benzoquinol methylase: ubiE.
D-Fructose 6-phosphate <=> D-Mannose 6-phosphate. D-Mannose 6-phosphate <=> D-Fructose 6-phosphate (R00772, EC 5.3.1.8). Catalysed by mannose-1-phosphate guanylyltransferase / mannose-6-phosphate isomerase: BN1208_0913.
D-Mannose 6-phosphate <=> D-Mannose 1-phosphate (R01818, EC 5.4.2.8). Catalysed by phosphomannomutase / phosphoglucomutase: pgm (BN1208_0622).
D-Mannose 1-phosphate <=> GDP-mannose. GTP + D-Mannose 1-phosphate <=> Diphosphate + GDP-mannose (R00885, EC 2.7.7.13). Catalysed by mannose-1-phosphate guanylyltransferase / mannose-6-phosphate isomerase: BN1208_0913.
GDP-mannose <=> GDP-L-galactose (R00889, EC 5.1.3.18). Catalysed by GDP-D-mannose 3', 5'-epimerase: BN1208_0912.
Anthraniloyl-CoA <=> 2-Methylquinolin-4-ol. Anthraniloyl-CoA + 2 Malonyl-CoA <=> 2-Methylquinolin-4-ol + 3 CO2 + 3 CoA (R12049, EC 2.3.1.-). Catalysed by acyl carrier protein: acpP (BN1208_0788).
Indoleglycerol phosphate <=> Indole. Indoleglycerol phosphate <=> Indole + D-Glyceraldehyde 3-phosphate (R02340, EC 4.2.1.20). Catalysed by tryptophan synthase alpha chain: trpA; tryptophan synthase beta chain: trpB.
L-Methionine <=> S-Adenosyl-L-methionine. Orthophosphate + Diphosphate + S-Adenosyl-L-methionine <=> ATP + L-Methionine + H2O (R00177, EC 2.5.1.6). Catalysed by S-adenosylmethionine synthetase: metK (BN1208_0109).
Acetyl-CoA + Oxaloacetate <=> Citrate. Citrate + CoA <=> Acetyl-CoA + H2O + Oxaloacetate (R00351, EC 2.3.3.1). Catalysed by citrate synthase: gltA (BN1208_0059).
Citrate <=> cis-Aconitate. Citrate <=> cis-Aconitate + H2O (R01325, EC 4.2.1.3). Catalysed by aconitate hydratase 2 / 2-methylisocitrate dehydratase: acnB (BN1208_0852).
cis-Aconitate <=> Isocitrate. Isocitrate <=> cis-Aconitate + H2O (R01900, EC 4.2.1.3). Catalysed by aconitate hydratase 2 / 2-methylisocitrate dehydratase: acnB.
L-Serine <=> O-Acetyl-L-serine. L-Serine + Acetyl-CoA <=> O-Acetyl-L-serine + CoA (R00586, EC 2.3.1.30). Catalysed by serine O-acetyltransferase: cysE (BN1208_1001).
delta-Carotene <=> alpha-Carotene (R06962, EC 5.5.1.19). Catalysed by lycopene beta-cyclase: BN1208_0601.
Chorismate <=> Prephenate (R01715, EC 5.4.99.5). Catalysed by chorismate mutase / prephenate dehydratase: pheA (BN1208_0717).
Prephenate <=> Phenylpyruvate. Prephenate <=> Phenylpyruvate + H2O + CO2 (R01373, EC 4.2.1.51). Catalysed by chorismate mutase / prephenate dehydratase: pheA.
Phenylpyruvate <=> L-Phenylalanine. L-Phenylalanine + 2-Oxoglutarate <=> Phenylpyruvate + L-Glutamate (R00694, EC 2.6.1.1, 2.6.1.9). Catalysed by aspartate aminotransferase: aspC (BN1208_0744); histidinol-phosphate aminotransferase: hisC.
L-Arogenate <=> L-Phenylalanine. L-Arogenate <=> L-Phenylalanine + H2O + CO2 (R00691, EC 4.2.1.51). Catalysed by chorismate mutase / prephenate dehydratase: pheA.
L-Glutamate + L-Cysteine => gamma-L-Glutamyl-L-cysteine. ATP + L-Glutamate + L-Cysteine <=> ADP + Orthophosphate + gamma-L-Glutamyl-L-cysteine (R00894, EC 6.3.2.2). Catalysed by glutamate---cysteine ligase: BN1208_1318.
trans,trans-Farnesyl diphosphate <=> di-trans,poly-cis-Undecaprenyl diphosphate. trans,trans-Farnesyl diphosphate + 8 Isopentenyl diphosphate <=> di-trans,poly-cis-Undecaprenyl diphosphate + 8 Diphosphate (R06447, EC 2.5.1.31). Catalysed by undecaprenyl diphosphate synthase: ispU (BN1208_0767).
trans,trans-Farnesyl diphosphate <=> all-trans-Octaprenyl diphosphate. trans,trans-Farnesyl diphosphate + 5 Isopentenyl diphosphate <=> all-trans-Octaprenyl diphosphate + 5 Diphosphate (R09248, EC 2.5.1.90). Catalysed by octaprenyl-diphosphate synthase: ispB (BN1208_0319).
S-Farnesyl protein <=> Protein C-terminal S-farnesyl-L-cysteine. S-Farnesyl protein + H2O <=> Protein C-terminal S-farnesyl-L-cysteine + Peptide (R09845, EC 3.4.24.84). Catalysed by STE24 endopeptidase: BN1208_0824.
Acyl-carrier protein + Malonyl-CoA <=> Malonyl-[acyl-carrier protein]. Malonyl-CoA + Acyl-carrier protein <=> CoA + Malonyl-[acyl-carrier protein] (R01626, EC 2.3.1.39). Catalysed by [acyl-carrier-protein] S-malonyltransferase: fabD (BN1208_0786).
Acetyl-CoA <=> Malonyl-CoA. ATP + Acetyl-CoA + HCO3- <=> ADP + Orthophosphate + Malonyl-CoA (R00742, EC 6.4.1.2). Catalysed by acetyl-CoA carboxylase, biotin carboxylase subunit: accC (BN1208_0007); acetyl-CoA carboxylase carboxyl transferase subunit alpha: accA (BN1208_0956); acetyl-CoA carboxylase carboxyl transferase subunit beta: accD (BN1208_0709); acetyl-CoA carboxylase biotin carboxyl carrier protein: accB (BN1208_0008).
Acetate <=> Acetyl-CoA. ATP + Acetate + CoA <=> AMP + Diphosphate + Acetyl-CoA (R00235, EC 6.2.1.1). Catalysed by acetyl-CoA synthetase: acsA (BN1208_0687).
Acetaldehyde <=> Acetate. Acetaldehyde + NADP+ + H2O <=> Acetate + NADPH + H+ (R00711, EC 1.2.1.-). Catalysed by aldehyde dehydrogenase: aldB (BN1208_0869).
Malonyl-CoA <=> Dodecanoyl-[acyl-carrier protein]. Malonyl-CoA + Acetyl-CoA <=> Dodecanoyl-[acyl-carrier protein] (R11671). Catalysed by 3-oxoacyl-[acyl-carrier protein] reductase: fabG (BN1208_0787), BN1208_0923; enoyl-[acyl-carrier protein] reductase I: fabI (BN1208_0834); [acyl-carrier-protein] S-malonyltransferase: fabD.
L-Aspartate <=> Oxaloacetate. L-Aspartate + 2-Oxoglutarate <=> Oxaloacetate + L-Glutamate (R00355, EC 2.6.1.1). Catalysed by aspartate aminotransferase: aspC.
Pyruvate <=> Phosphoenolpyruvate. ATP + Pyruvate + H2O <=> AMP + Phosphoenolpyruvate + Orthophosphate (R00199, EC 2.7.9.2). Catalysed by pyruvate, water dikinase: ppsA (BN1208_0847).
Pyruvate <=> Acetyl-CoA. Pyruvate + CoA + NAD+ <=> Acetyl-CoA + CO2 + NADH + H+ (R00209, EC 1.2.1.104). Catalysed by pyruvate dehydrogenase E1 component: aceE (BN1208_0975); dihydrolipoyl dehydrogenase: BN1208_0977; pyruvate dehydrogenase E2 component (dihydrolipoyllysine-residue acetyltransferase): pdhB (BN1208_0976).
L-Tyrosine <=> 3-(4-Hydroxyphenyl)pyruvate. L-Tyrosine + 2-Oxoglutarate <=> 3-(4-Hydroxyphenyl)pyruvate + L-Glutamate (R00734, EC 2.6.1.1, 2.6.1.9). Catalysed by aspartate aminotransferase: aspC; histidinol-phosphate aminotransferase: hisC.
all-trans-Neurosporene <=> beta-Zeacarotene (R04801, EC 5.5.1.19). Catalysed by lycopene beta-cyclase: BN1208_0601.
Dimethylallyl diphosphate <=> tRNA containing 6-isopentenyladenosine. Dimethylallyl diphosphate + tRNA adenine <=> Diphosphate + tRNA containing 6-isopentenyladenosine (R01122, EC 2.5.1.75). Catalysed by tRNA dimethylallyltransferase: miaA (BN1208_0812).
Dimethylallyl diphosphate <=> 1-Hydroxy-2-methyl-2-butenyl 4-diphosphate. Dimethylallyl diphosphate + 2 Oxidized ferredoxin + H2O <=> 1-Hydroxy-2-methyl-2-butenyl 4-diphosphate + 2 Reduced ferredoxin + 2 H+ (R08210, EC 1.17.7.4). Catalysed by 4-hydroxy-3-methylbut-2-en-1-yl diphosphate reductase: ispH.
Menaquinone <=> Menaquinol. Menaquinone + H+ + NADH <=> Menaquinol + NAD+ (R02964, EC 1.6.5.2). Catalysed by NAD(P)H dehydrogenase (quinone): BN1208_0448.
Phylloquinol <=> Phylloquinone. Phylloquinone + NADH + H+ <=> Phylloquinol + NAD+ (R03816, EC 1.6.5.2). Catalysed by NAD(P)H dehydrogenase (quinone): BN1208_0448.
L-Valine <=> 3-Methyl-2-oxobutanoic acid. L-Valine + Pyruvate <=> 3-Methyl-2-oxobutanoic acid + L-Alanine (R01215, EC 2.6.1.66). Catalysed by alanine-synthesizing transaminase: yfbQ (BN1208_0642).
2-Oxoglutarate <=> Succinyl-CoA. 2-Oxoglutarate + CoA + NAD+ <=> Succinyl-CoA + CO2 + NADH + H+ (R08549, EC 1.2.1.105). Catalysed by dihydrolipoyl dehydrogenase: BN1208_0977.
L-Glutamate <=> 2-Oxoglutarate. 2 L-Glutamate + NADP+ <=> L-Glutamine + 2-Oxoglutarate + NADPH + H+ (R00114, EC 1.4.1.13). Catalysed by glutamate synthase (NADPH) large chain: gltB (BN1208_1372); glutamate synthase (NADPH) small chain: gltD (BN1208_1371).
L-Glutamate <=> L-Glutamyl 5-phosphate. ATP + L-Glutamate <=> ADP + L-Glutamyl 5-phosphate (R00239, EC 2.7.2.11). Catalysed by glutamate 5-kinase: proB (BN1208_0324).
L-Glutamate <=> N-Acetyl-L-glutamate. Acetyl-CoA + L-Glutamate <=> CoA + N-Acetyl-L-glutamate (R00259, EC 2.3.1.1). Catalysed by glutamate N-acetyltransferase / amino-acid N-acetyltransferase: argJ (BN1208_0312); amino-acid N-acetyltransferase: argA (BN1208_1160).
N-Acetyl-L-glutamate <=> N-Acetyl-L-glutamate 5-phosphate. ATP + N-Acetyl-L-glutamate <=> ADP + N-Acetyl-L-glutamate 5-phosphate (R02649, EC 2.7.2.8). Catalysed by acetylglutamate kinase: argB (BN1208_1161).
Uroporphyrinogen I <=> Coproporphyrinogen I. Uroporphyrinogen I <=> Coproporphyrinogen I + 4 CO2 (R04972, EC 4.1.1.37). Catalysed by uroporphyrinogen decarboxylase: hemE.
Heme <=> Heme O. Heme + H2O + trans,trans-Farnesyl diphosphate <=> Heme O + Diphosphate (R07411, EC 2.5.1.141). Catalysed by heme o synthase: ctaB (BN1208_0294).
Heme O <=> Heme A. Heme O + H2O + 2 Acceptor <=> Heme A + 2 Reduced acceptor (R07412, EC 1.17.99.9). Catalysed by heme a synthase: BN1208_0293.
3-Phospho-D-glycerate <=> 3-Phospho-D-glyceroyl phosphate. ATP + 3-Phospho-D-glycerate <=> ADP + 3-Phospho-D-glyceroyl phosphate (R01512, EC 2.7.2.3). Catalysed by phosphoglycerate kinase: pgk (BN1208_1155).
L-Serine <=> Pyruvate. L-Serine <=> Pyruvate + Ammonia (R00220, EC 4.3.1.19). Catalysed by threonine dehydratase: ilvA (BN1208_0101).
L-Serine <=> O-Phospho-L-serine. O-Phospho-L-serine + H2O <=> L-Serine + Orthophosphate (R00582, EC 3.1.3.3). Catalysed by phosphoserine phosphatase: BN1208_0409.
O-Phospho-L-serine <=> 3-Phosphonooxypyruvate. O-Phospho-L-serine + 2-Oxoglutarate <=> 3-Phosphonooxypyruvate + L-Glutamate (R04173, EC 2.6.1.52). Catalysed by phosphoserine aminotransferase: serC (BN1208_0716).
L-Cystathionine <=> L-Homocysteine. L-Cystathionine + H2O <=> L-Homocysteine + Ammonia + Pyruvate (R01286, EC 4.4.1.13). Catalysed by cysteine-S-conjugate beta-lyase: BN1208_0584.
L-Homocysteine <=> L-Methionine. 5-Methyltetrahydrofolate + L-Homocysteine <=> Tetrahydrofolate + L-Methionine (R00946, EC 2.1.1.13). Catalysed by 5-methyltetrahydrofolate--homocysteine methyltransferase: metH (BN1208_1333).
2-(2'-Methylthio)ethylmalic acid <=> 3-(2'-Methylthio)ethylmalic acid (R08620, EC 4.2.1.170). Catalysed by 3-isopropylmalate/(R)-2-methylmalate dehydratase large subunit: leuC.
2-Oxo-5-methylthiopentanoic acid <=> Homomethionine. 2-Oxo-5-methylthiopentanoic acid + L-Amino acid <=> Homomethionine + 2-Oxo acid (R08622, EC 2.6.1.-). Catalysed by branched-chain amino acid aminotransferase: ilvE.
2-Phospho-D-glycerate <=> Phosphoenolpyruvate. 2-Phospho-D-glycerate <=> Phosphoenolpyruvate + H2O (R00658, EC 4.2.1.11). Catalysed by enolase 1/2/3: eno (BN1208_0630).
2-Phospho-D-glycerate <=> 3-Phospho-D-glycerate (R01518, EC 5.4.2.12). Catalysed by 2,3-bisphosphoglycerate-independent phosphoglycerate mutase: gpmI (BN1208_0336).
Ammonia <=> L-Glutamine. L-Glutamine + H2O <=> L-Glutamate + Ammonia (R00256, EC 6.3.5.5). Catalysed by carbamoyl-phosphate synthase large subunit: carB; carbamoyl-phosphate synthase small subunit: carA.
L-Proline <=> (S)-1-Pyrroline-5-carboxylate. L-Proline + NAD+ <=> (S)-1-Pyrroline-5-carboxylate + NADH + H+ (R01248, EC 1.5.1.2). Catalysed by pyrroline-5-carboxylate reductase: BN1208_0383.
L-Proline <=> (S)-1-Pyrroline-5-carboxylate. L-Proline + NADP+ <=> (S)-1-Pyrroline-5-carboxylate + NADPH + H+ (R01251, EC 1.5.1.2). Catalysed by pyrroline-5-carboxylate reductase: BN1208_0383.
Phosphatidate <=> CDP-diacylglycerol. CDP-diacylglycerol + H2O <=> CMP + Phosphatidate (R01797, EC 3.6.1.26). Catalysed by CDP-diacylglycerol pyrophosphatase: BN1208_0538.
CDP-diacylglycerol <=> Phosphatidylserine. CDP-diacylglycerol + L-Serine <=> CMP + Phosphatidylserine (R01800, EC 2.7.8.8). Catalysed by CDP-diacylglycerol---serine O-phosphatidyltransferase: pssA (BN1208_1128).
Phosphatidylserine <=> Phosphatidylethanolamine. Phosphatidylserine <=> Phosphatidylethanolamine + CO2 (R02055, EC 4.1.1.65). Catalysed by phosphatidylserine decarboxylase: psd (BN1208_0376).
Phosphatidate <=> CDP-diacylglycerol. CTP + Phosphatidate <=> Diphosphate + CDP-diacylglycerol (R01799, EC 2.7.7.41). Catalysed by phosphatidate cytidylyltransferase: BN1208_0768.
Phosphatidate <=> 1-Acyl-sn-glycerol 3-phosphate. Phosphatidate + CoA <=> 1-Acyl-sn-glycerol 3-phosphate + Acyl-CoA (R02241, EC 2.3.1.51). Catalysed by 1-acyl-sn-glycerol-3-phosphate acyltransferase: BN1208_0077, BN1208_1014, BN1208_1097.
1,2-Diacyl-sn-glycerol <=> Phosphatidate. ATP + 1,2-Diacyl-sn-glycerol <=> ADP + Phosphatidate (R02240, EC 2.7.1.107). Catalysed by diacylglycerol kinase (ATP): dgkA (BN1208_1018).
ADP <=> ATP. ATP + NDP <=> ADP + Nucleoside triphosphate (R00331, EC 2.7.4.6). Catalysed by nucleoside-diphosphate kinase: ndk (BN1208_0898).
L-Glutamate 5-semialdehyde <=> L-Glutamyl 5-phosphate. L-Glutamate 5-semialdehyde + Orthophosphate + NADP+ <=> L-Glutamyl 5-phosphate + NADPH + H+ (R03313, EC 1.2.1.41). Catalysed by glutamate-5-semialdehyde dehydrogenase: proA (BN1208_0348).
N-Acetyl-L-glutamate 5-semialdehyde <=> N-Acetyl-L-glutamate 5-phosphate. N-Acetyl-L-glutamate 5-semialdehyde + Orthophosphate + NADP+ <=> N-Acetyl-L-glutamate 5-phosphate + NADPH + H+ (R03443, EC 1.2.1.38). Catalysed by N-acetyl-gamma-glutamyl-phosphate reductase: argC (BN1208_0055).
S-Adenosylmethioninamine + Putrescine <=> Spermidine. S-Adenosylmethioninamine + Putrescine <=> 5'-Methylthioadenosine + Spermidine (R01920, EC 2.5.1.16). Catalysed by spermidine synthase: BN1208_0960.
sn-Glycerol 3-phosphate <=> Glycerone phosphate. sn-Glycerol 3-phosphate + NAD+ <=> Glycerone phosphate + NADH + H+ (R00842, EC 1.1.1.94). Catalysed by glycerol-3-phosphate dehydrogenase (NAD(P)+): gpsA (BN1208_0340).
sn-Glycerol 3-phosphate <=> Glycerone phosphate. sn-Glycerol 3-phosphate + NADP+ <=> Glycerone phosphate + NADPH + H+ (R00844, EC 1.1.1.94). Catalysed by glycerol-3-phosphate dehydrogenase (NAD(P)+): gpsA.
sn-Glycerol 3-phosphate <=> 1-Acyl-sn-glycerol 3-phosphate. Acyl phosphate + sn-Glycerol 3-phosphate <=> 1-Acyl-sn-glycerol 3-phosphate + Orthophosphate (R12241, EC 2.3.1.275). Catalysed by acyl phosphate:glycerol-3-phosphate acyltransferase: plsY (BN1208_1240).
D-Ribulose 5-phosphate <=> D-Xylulose 5-phosphate (R01529, EC 5.1.3.1). Catalysed by ribulose-phosphate 3-epimerase: rpe (BN1208_1297).
2-Polyprenyl-6-methoxyphenol <=> 2-Polyprenyl-6-methoxy-1,4-benzoquinone. 2-Polyprenyl-6-methoxyphenol + Oxygen <=> 2-Polyprenyl-6-methoxy-1,4-benzoquinone + H2O (R08773, EC 1.14.13.-). Catalysed by 2-octaprenyl-6-methoxyphenol hydroxylase: ubiH.
2-Polyprenyl-6-methoxy-1,4-benzoquinone <=> 2-Polyprenyl-3-methyl-6-methoxy-1,4-benzoquinone. 2-Polyprenyl-6-methoxy-1,4-benzoquinone + S-Adenosyl-L-methionine <=> 2-Polyprenyl-3-methyl-6-methoxy-1,4-benzoquinone + S-Adenosyl-L-homocysteine (R08774). Catalysed by demethylmenaquinone methyltransferase / 2-methoxy-6-polyprenyl-1,4-benzoquinol methylase: ubiE.
2-Polyprenyl-3-methyl-6-methoxy-1,4-benzoquinone <=> 2-Polyprenyl-3-methyl-5-hydroxy-6-methoxy-1,4-benzoquinone. 2-Polyprenyl-3-methyl-6-methoxy-1,4-benzoquinone + Reduced acceptor + Oxygen <=> 2-Polyprenyl-3-methyl-5-hydroxy-6-methoxy-1,4-benzoquinone + Acceptor + H2O (R08775, EC 1.14.13.-). Catalysed by 3-demethoxyubiquinol 3-hydroxylase: coq.
D-Glyceraldehyde 3-phosphate <=> Glycerone phosphate (R01015, EC 5.3.1.1). Catalysed by triosephosphate isomerase (TIM): tpiA (BN1208_0458).
D-Glyceraldehyde 3-phosphate <=> 3-Phospho-D-glyceroyl phosphate. D-Glyceraldehyde 3-phosphate + Orthophosphate + NAD+ <=> 3-Phospho-D-glyceroyl phosphate + NADH + H+ (R01061, EC 1.2.1.12). Catalysed by glyceraldehyde 3-phosphate dehydrogenase (phosphorylating): epd (BN1208_1156).
D-Glyceraldehyde 3-phosphate + D-Fructose 6-phosphate <=> D-Erythrose 4-phosphate + D-Xylulose 5-phosphate. D-Fructose 6-phosphate + D-Glyceraldehyde 3-phosphate <=> D-Erythrose 4-phosphate + D-Xylulose 5-phosphate (R01067, EC 2.2.1.1). Catalysed by transketolase: tktA (BN1208_1157).
D-Glyceraldehyde 3-phosphate + Sedoheptulose 7-phosphate <=> D-Xylulose 5-phosphate + D-Ribose 5-phosphate. Sedoheptulose 7-phosphate + D-Glyceraldehyde 3-phosphate <=> D-Ribose 5-phosphate + D-Xylulose 5-phosphate (R01641, EC 2.2.1.1). Catalysed by transketolase: tktA.
D-Ribose 5-phosphate <=> 5-Phospho-alpha-D-ribose 1-diphosphate. ATP + D-Ribose 5-phosphate <=> AMP + 5-Phospho-alpha-D-ribose 1-diphosphate (R01049, EC 2.7.6.1). Catalysed by ribose-phosphate pyrophosphokinase: prs (BN1208_1079).
D-Ribose 5-phosphate <=> D-Ribulose 5-phosphate (R01056, EC 5.3.1.6). Catalysed by ribose 5-phosphate isomerase A: rpiA (BN1208_0100), rpiA (BN1208_0677).
D-Glyceraldehyde 3-phosphate + Sedoheptulose 7-phosphate <=> D-Erythrose 4-phosphate + D-Fructose 6-phosphate. Sedoheptulose 7-phosphate + D-Glyceraldehyde 3-phosphate <=> D-Erythrose 4-phosphate + D-Fructose 6-phosphate (R08575, EC 2.2.1.2). Catalysed by transaldolase: talB (BN1208_0846), tal (BN1208_0901).
2-Oxoadipate <=> Glutaryl-CoA. 2-Oxoadipate + CoA + NAD+ <=> Glutaryl-CoA + CO2 + NADH + H+ (R01933, EC 1.2.1.-). Catalysed by dihydrolipoyl dehydrogenase: BN1208_0977.
Indole <=> L-Tryptophan. L-Serine + Indole <=> L-Tryptophan + H2O (R00674, EC 4.2.1.20). Catalysed by tryptophan synthase alpha chain: trpA; tryptophan synthase beta chain: trpB.
L-Arginine <=> Agmatine. L-Arginine <=> Agmatine + CO2 (R00566, EC 4.1.1.19). Catalysed by arginine decarboxylase: BN1208_0647.
Prephenate <=> 3-(4-Hydroxyphenyl)pyruvate. Prephenate + NAD+ <=> 3-(4-Hydroxyphenyl)pyruvate + CO2 + NADH + H+ (R01728, EC 1.3.1.12). Catalysed by prephenate dehydrogenase: BN1208_0660.
Isocitrate <=> Oxalosuccinate. Isocitrate + NADP+ <=> Oxalosuccinate + NADPH + H+ (R01899, EC 1.1.1.42). Catalysed by isocitrate dehydrogenase: icd (BN1208_0364).
Oxalosuccinate <=> 2-Oxoglutarate. Oxalosuccinate <=> 2-Oxoglutarate + CO2 (R00268, EC 1.1.1.42). Catalysed by isocitrate dehydrogenase: icd.
(S)-Malate <=> Oxaloacetate. (S)-Malate + Quinone <=> Oxaloacetate + Hydroquinone (R00361, EC 1.1.5.4). Catalysed by malate dehydrogenase (quinone): mqo (BN1208_0742).
(S)-Malate <=> Fumarate. (S)-Malate <=> Fumarate + H2O (R01082, EC 4.2.1.2). Catalysed by fumarate hydratase, class I: BN1208_0851.
D-Glucose 1-phosphate <=> alpha-D-Glucose 6-phosphate (R00959, EC 5.4.2.2). Catalysed by phosphomannomutase / phosphoglucomutase: pgm.
alpha-D-Glucose 6-phosphate <=> beta-D-Glucose 6-phosphate (R02739, EC 5.1.3.15, 5.3.1.9). Catalysed by glucose-6-phosphate 1-epimerase: BN1208_0247; glucose-6-phosphate isomerase: pgi (BN1208_0816).
beta-D-Glucose 6-phosphate <=> D-Glucono-1,5-lactone 6-phosphate. beta-D-Glucose 6-phosphate + NADP+ <=> D-Glucono-1,5-lactone 6-phosphate + NADPH + H+ (R02736, EC 1.1.1.363, 1.1.1.49). Catalysed by glucose-6-phosphate 1-dehydrogenase: zwf (BN1208_0649).
D-Glucono-1,5-lactone 6-phosphate <=> 6-Phospho-D-gluconate. D-Glucono-1,5-lactone 6-phosphate + H2O <=> 6-Phospho-D-gluconate (R02035, EC 3.1.1.31). Catalysed by 6-phosphogluconolactonase: gndA (BN1208_0651).
6-Phospho-D-gluconate <=> D-Ribulose 5-phosphate. 6-Phospho-D-gluconate + NADP+ <=> D-Ribulose 5-phosphate + CO2 + NADPH + H+ (R01528, EC 1.1.1.44). Catalysed by 6-phosphogluconate dehydrogenase: yqeC (BN1208_0650).
6-Phospho-D-gluconate <=> D-Ribulose 5-phosphate. 6-Phospho-D-gluconate + NAD+ <=> D-Ribulose 5-phosphate + CO2 + NADH + H+ (R10221, EC 1.1.1.343). Catalysed by 6-phosphogluconate dehydrogenase: yqeC.
beta-D-Glucose 6-phosphate <=> D-Glucono-1,5-lactone 6-phosphate. beta-D-Glucose 6-phosphate + NAD+ <=> D-Glucono-1,5-lactone 6-phosphate + NADH + H+ (R10907, EC 1.1.1.363). Catalysed by glucose-6-phosphate 1-dehydrogenase: zwf.
alpha-D-Glucose 6-phosphate <=> beta-D-Fructose 6-phosphate (R02740, EC 5.3.1.9). Catalysed by glucose-6-phosphate isomerase: pgi.
alpha-D-Glucose 6-phosphate <=> D-Fructose 6-phosphate (R13199, EC 5.3.1.9). Catalysed by glucose-6-phosphate isomerase: pgi.
D-Glucose 1-phosphate <=> D-Glucose 6-phosphate (R08639, EC 5.4.2.2). Catalysed by phosphomannomutase / phosphoglucomutase: pgm.
D-Glucono-1,5-lactone <=> D-Gluconic acid. D-Glucono-1,5-lactone + H2O <=> D-Gluconic acid (R01519, EC 3.1.1.17). Catalysed by gluconolactonase: BN1208_0411.
D-Glucose 6-phosphate <=> D-Fructose 6-phosphate (R00771, EC 5.3.1.9). Catalysed by glucose-6-phosphate isomerase: pgi.
1D-myo-Inositol 3-phosphate <=> myo-Inositol. 1D-myo-Inositol 3-phosphate + H2O <=> myo-Inositol + Orthophosphate (R01187, EC 3.1.3.25). Catalysed by myo-inositol-1(or 4)-monophosphatase: suhB (BN1208_0999).
L-Homoserine <=> O-Succinyl-L-homoserine. Succinyl-CoA + L-Homoserine <=> CoA + O-Succinyl-L-homoserine (R01777, EC 2.3.1.46). Catalysed by homoserine O-acetyltransferase/O-succinyltransferase: metX (BN1208_1301).
Succinate <=> Succinyl-CoA. ATP + Succinate + CoA <=> ADP + Orthophosphate + Succinyl-CoA (R00405, EC 6.2.1.5). Catalysed by succinyl-CoA synthetase alpha subunit: sucD (BN1208_0405); succinyl-CoA synthetase beta subunit: sucC (BN1208_0406).
L-Threonine <=> 2-Oxobutanoate. L-Threonine <=> 2-Oxobutanoate + Ammonia (R00996, EC 4.3.1.19). Catalysed by threonine dehydratase: ilvA.
Fe-coproporphyrin III <=> Coproporphyrin III. Fe-coproporphyrin III + 2 H+ <=> Coproporphyrin III + Fe2+ (R11329, EC 4.99.1.9). Catalysed by protoporphyrin/coproporphyrin ferrochelatase: hemH.
Aminofructose 6-phosphate <=> Iminoerythrose 4-phosphate. Aminofructose 6-phosphate + D-Ribose 5-phosphate <=> Iminoerythrose 4-phosphate + Sedoheptulose 7-phosphate (R06590, EC 2.2.1.1). Catalysed by transketolase: tktA.
AMP <=> ADP. ATP + AMP <=> 2 ADP (R00127, EC 2.7.4.3). Catalysed by adenylate kinase: adk (BN1208_0352).
IMP <=> 1-(5'-Phosphoribosyl)-5-formamido-4-imidazolecarboxamide. IMP + H2O <=> 1-(5'-Phosphoribosyl)-5-formamido-4-imidazolecarboxamide (R01127, EC 3.5.4.10). Catalysed by phosphoribosylaminoimidazolecarboxamide formyltransferase / IMP cyclohydrolase: purH (BN1208_0253).
IMP <=> Xanthosine 5'-phosphate. IMP + NAD+ + H2O <=> Xanthosine 5'-phosphate + NADH + H+ (R01130, EC 1.1.1.205). Catalysed by IMP dehydrogenase: guaB (BN1208_0942).
Xanthosine 5'-phosphate <=> Xanthine. Xanthosine 5'-phosphate + Diphosphate <=> Xanthine + 5-Phospho-alpha-D-ribose 1-diphosphate (R02142, EC 2.4.2.8). Catalysed by hypoxanthine phosphoribosyltransferase: BN1208_0739.
Xanthosine 5'-phosphate <=> Xanthosine. Xanthosine 5'-phosphate + H2O <=> Xanthosine + Orthophosphate (R02719, EC 3.1.3.5). Catalysed by 5'/3'-nucleotidase: surE (BN1208_0446).
Xanthosine <=> Xanthine. Xanthosine + Orthophosphate <=> Xanthine + alpha-D-Ribose 1-phosphate (R02297, EC 2.4.2.1). Catalysed by purine/pyrimidine-nucleoside phosphorylase: BN1208_0696.
Sulfate <=> Adenylyl sulfate. ATP + Sulfate <=> Diphosphate + Adenylyl sulfate (R00529, EC 2.7.7.4). Catalysed by sulfate adenylyltransferase subunit 1: cysN (BN1208_0726); sulfate adenylyltransferase subunit 2: cysD (BN1208_0727).
5-Phosphoribosylamine <=> 5-Phospho-alpha-D-ribose 1-diphosphate. 5-Phosphoribosylamine + Diphosphate + L-Glutamate <=> L-Glutamine + 5-Phospho-alpha-D-ribose 1-diphosphate + H2O (R01072, EC 2.4.2.14). Catalysed by amidophosphoribosyltransferase: purF (BN1208_0713).
L-Leucine <=> 4-Methyl-2-oxopentanoate. L-Leucine + 2-Oxoglutarate <=> 4-Methyl-2-oxopentanoate + L-Glutamate (R01090, EC 2.6.1.42). Catalysed by branched-chain amino acid aminotransferase: ilvE.
Apo-[acyl-carrier protein] <=> Acyl-carrier protein. CoA + Apo-[acyl-carrier protein] <=> Adenosine 3',5'-bisphosphate + Acyl-carrier protein (R01625, EC 2.7.8.7). Catalysed by holo-[acyl-carrier protein] synthase: acpS (BN1208_0985).
N-Acetylornithine <=> N-Acetyl-L-glutamate 5-semialdehyde. N-Acetylornithine + 2-Oxoglutarate <=> N-Acetyl-L-glutamate 5-semialdehyde + L-Glutamate (R02283, EC 2.6.1.11). Catalysed by acetylornithine/N-succinyldiaminopimelate aminotransferase: argD (BN1208_0693).
5-Phosphoribosylamine <=> 5'-Phosphoribosylglycinamide. ATP + 5-Phosphoribosylamine + Glycine <=> ADP + Orthophosphate + 5'-Phosphoribosylglycinamide (R04144, EC 6.3.4.13). Catalysed by phosphoribosylamine---glycine ligase: purD (BN1208_0252).
5'-Phosphoribosyl-N-formylglycinamide <=> 2-(Formamido)-N1-(5'-phosphoribosyl)acetamidine. ATP + 5'-Phosphoribosyl-N-formylglycinamide + L-Glutamine + H2O <=> ADP + Orthophosphate + 2-(Formamido)-N1-(5'-phosphoribosyl)acetamidine + L-Glutamate (R04463, EC 6.3.5.3). Catalysed by phosphoribosylformylglycinamidine synthase: purL (BN1208_0413).
2-(Formamido)-N1-(5'-phosphoribosyl)acetamidine <=> Aminoimidazole ribotide. ATP + 2-(Formamido)-N1-(5'-phosphoribosyl)acetamidine <=> ADP + Orthophosphate + Aminoimidazole ribotide (R04208, EC 6.3.3.1). Catalysed by phosphoribosylformylglycinamidine cyclo-ligase: purM (BN1208_0148).
Aminoimidazole ribotide <=> 5-Carboxyamino-1-(5-phospho-D-ribosyl)imidazole. ATP + Aminoimidazole ribotide + HCO3- <=> ADP + Orthophosphate + 5-Carboxyamino-1-(5-phospho-D-ribosyl)imidazole (R07404, EC 6.3.4.18). Catalysed by 5-(carboxyamino)imidazole ribonucleotide synthase: BN1208_0326.
5-Carboxyamino-1-(5-phospho-D-ribosyl)imidazole <=> 1-(5-Phospho-D-ribosyl)-5-amino-4-imidazolecarboxylate (R07405, EC 5.4.99.18). Catalysed by 5-(carboxyamino)imidazole ribonucleotide mutase: purE (BN1208_0325).
1-(5-Phospho-D-ribosyl)-5-amino-4-imidazolecarboxylate <=> 1-(5'-Phosphoribosyl)-5-amino-4-(N-succinocarboxamide)-imidazole. ATP + 1-(5-Phospho-D-ribosyl)-5-amino-4-imidazolecarboxylate + L-Aspartate <=> ADP + Orthophosphate + 1-(5'-Phosphoribosyl)-5-amino-4-(N-succinocarboxamide)-imidazole (R04591, EC 6.3.2.6). Catalysed by phosphoribosylaminoimidazole-succinocarboxamide synthase: purC (BN1208_1154).
1-(5'-Phosphoribosyl)-5-amino-4-(N-succinocarboxamide)-imidazole <=> 1-(5'-Phosphoribosyl)-5-amino-4-imidazolecarboxamide. 1-(5'-Phosphoribosyl)-5-amino-4-(N-succinocarboxamide)-imidazole <=> Fumarate + 1-(5'-Phosphoribosyl)-5-amino-4-imidazolecarboxamide (R04559, EC 4.3.2.2). Catalysed by adenylosuccinate lyase: purB (BN1208_0449).
1-(5'-Phosphoribosyl)-5-amino-4-imidazolecarboxamide <=> 1-(5'-Phosphoribosyl)-5-formamido-4-imidazolecarboxamide. 10-Formyltetrahydrofolate + 1-(5'-Phosphoribosyl)-5-amino-4-imidazolecarboxamide <=> Tetrahydrofolate + 1-(5'-Phosphoribosyl)-5-formamido-4-imidazolecarboxamide (R04560, EC 2.1.2.3). Catalysed by phosphoribosylaminoimidazolecarboxamide formyltransferase / IMP cyclohydrolase: purH.
5'-Phosphoribosylglycinamide <=> 5'-Phosphoribosyl-N-formylglycinamide. Formate + ATP + 5'-Phosphoribosylglycinamide <=> ADP + Orthophosphate + 5'-Phosphoribosyl-N-formylglycinamide (R06974, EC 6.3.1.21). Catalysed by phosphoribosylglycinamide formyltransferase 2: purT (BN1208_0951).
2-Octaprenyl-6-methoxy-1,4-benzoquinone <=> 2-Octaprenyl-3-methyl-6-methoxy-1,4-benzoquinone. 2-Octaprenyl-6-methoxy-1,4-benzoquinone + S-Adenosyl-L-methionine <=> 2-Octaprenyl-3-methyl-6-methoxy-1,4-benzoquinone + S-Adenosyl-L-homocysteine (R04990). Catalysed by demethylmenaquinone methyltransferase / 2-methoxy-6-polyprenyl-1,4-benzoquinol methylase: ubiE.
2-Octaprenyl-3-methyl-5-hydroxy-6-methoxy-1,4-benzoquinone <=> Ubiquinone-8. 2-Octaprenyl-3-methyl-5-hydroxy-6-methoxy-1,4-benzoquinone + S-Adenosyl-L-methionine <=> Ubiquinone-8 + S-Adenosyl-L-homocysteine (R05614, EC 2.1.1.64). Catalysed by 2-polyprenyl-6-hydroxyphenyl methylase / 3-demethylubiquinone-9 3-methyltransferase: ubiG.
UDP-glucose <=> D-Glucose 1-phosphate. UTP + D-Glucose 1-phosphate <=> Diphosphate + UDP-glucose (R00289, EC 2.7.7.9). Catalysed by UTP--glucose-1-phosphate uridylyltransferase: gtaB (BN1208_0738).
D-Fructose <=> D-Fructose 6-phosphate. ATP + D-Fructose <=> ADP + D-Fructose 6-phosphate (R00760, EC 2.7.1.4). Catalysed by fructokinase: BN1208_0082.
Prephytoene diphosphate <=> all-trans-Phytoene + Diphosphate (R07270, EC 2.5.1.32). Catalysed by 15-cis-phytoene synthase: BN1208_0600, BN1208_0754.
Enzyme N6-(dihydrolipoyl)lysine + NAD+ <=> Enzyme N6-(lipoyl)lysine + NADH + H+ (R07618, EC 1.8.1.4). Catalysed by dihydrolipoyl dehydrogenase: BN1208_0977.

[Other genes on the map]
plsX (BN1208_0784): fatty acid/phospholipid synthesis protein [K03621; EC 2.3.1.274]

This pathway is Biosynthesis of secondary metabolites - Candidatus Methylopumilus planktonicus.
KEGG pathway mbat01110

[Modules complete in this genome]
Valine/isoleucine biosynthesis, pyruvate => valine / 2-oxobutanoate => isoleucine (M00019)
Shikimate pathway, phosphoenolpyruvate + erythrose-4P => chorismate (M00022)
Threonine biosynthesis, aspartate => homoserine => threonine (M00018)
Heme biosynthesis, plants and bacteria, glutamate => heme (M00121)
Lycopene biosynthesis, geranylgeranyl-PP => lycopene (M00097)
Leucine biosynthesis, 2-oxoisovalerate => 2-oxoisocaproate (M00432)
Siroheme biosynthesis, glutamyl-tRNA => siroheme (M00846)

[Related pathways]
Glycolysis / Gluconeogenesis; Citrate cycle (TCA cycle); Pentose phosphate pathway; Ascorbate and aldarate metabolism; Ubiquinone and other terpenoid-quinone biosynthesis; Arginine biosynthesis; Purine metabolism; Alanine, aspartate and glutamate metabolism; Glycine, serine and threonine metabolism; Monobactam biosynthesis; Cysteine and methionine metabolism; Valine, leucine and isoleucine degradation; Valine, leucine and isoleucine biosynthesis; Lysine biosynthesis; Carbapenem biosynthesis; Histidine metabolism; Phenylalanine, tyrosine and tryptophan biosynthesis; Novobiocin biosynthesis; Starch and sucrose metabolism; Streptomycin biosynthesis; Polyketide sugar unit biosynthesis; Glycerophospholipid metabolism; Glyoxylate and dicarboxylate metabolism; Riboflavin metabolism; Pantothenate and CoA biosynthesis; Porphyrin metabolism; Terpenoid backbone biosynthesis; Carotenoid biosynthesis; Biosynthesis of various plant secondary metabolites
